One subsystem of AGORA2 Veillonella sp 6 1 27, a genome-scale metabolic model of Veillonella sp 6 1 27, version 2.01: 136 reactions and 105 genes.

- ATP + H2O → ADP + H+ + phosphate in the cytosol. Demand for ATP, Cytosolic, no gene assigned.
- → DNA replication in the cytosol. DNA replication, encoded by (450749.3.peg.1026 and 450749.3.peg.105 and 450749.3.peg.1076 and 450749.3.peg.1314 and 450749.3.peg.1466 and 450749.3.peg.212 and 450749.3.peg.213 and 450749.3.peg.233 and 450749.3.peg.352 and 450749.3.peg.379 and 450749.3.peg.380 and 450749.3.peg.574 and 450749.3.peg.741 and 450749.3.peg.785 and 450749.3.peg.839 and 450749.3.peg.844 and 450749.3.peg.845 and 450749.3.peg.873) or (450749.3.peg.1026 and 450749.3.peg.105 and 450749.3.peg.1076 and 450749.3.peg.1466 and 450749.3.peg.212 and 450749.3.peg.213 and 450749.3.peg.233 and 450749.3.peg.342 and 450749.3.peg.352 and 450749.3.peg.379 and 450749.3.peg.380 and 450749.3.peg.574 and 450749.3.peg.741 and 450749.3.peg.785 and 450749.3.peg.839 and 450749.3.peg.844 and 450749.3.peg.845 and 450749.3.peg.873).
- → Protein biosynthesis in the cytosol. Protein biosynthesis, encoded by 450749.3.peg.1025 and 450749.3.peg.1154 and 450749.3.peg.1221 and 450749.3.peg.1225 and 450749.3.peg.1226 and 450749.3.peg.1227 and 450749.3.peg.1234 and 450749.3.peg.1235 and 450749.3.peg.1238 and 450749.3.peg.1239 and 450749.3.peg.1240 and 450749.3.peg.1241 and 450749.3.peg.1242 and 450749.3.peg.1243 and 450749.3.peg.1244 and 450749.3.peg.1245 and 450749.3.peg.1246 and 450749.3.peg.1247 and 450749.3.peg.1248 and 450749.3.peg.1249 and 450749.3.peg.1250 and 450749.3.peg.1251 and 450749.3.peg.1252 and 450749.3.peg.1253 and 450749.3.peg.1254 and 450749.3.peg.1255 and 450749.3.peg.1256 and 450749.3.peg.1257 and 450749.3.peg.1258 and 450749.3.peg.1263 and 450749.3.peg.1264 and 450749.3.peg.1265 and 450749.3.peg.1267 and 450749.3.peg.1280 and 450749.3.peg.1281 and 450749.3.peg.1282 and 450749.3.peg.1465 and 450749.3.peg.1467 and 450749.3.peg.1505 and 450749.3.peg.154 and 450749.3.peg.16 and 450749.3.peg.1633 and 450749.3.peg.164 and 450749.3.peg.1780 and 450749.3.peg.1841 and 450749.3.peg.1845 and 450749.3.peg.1853 and 450749.3.peg.235 and 450749.3.peg.243 and 450749.3.peg.253 and 450749.3.peg.275 and 450749.3.peg.348 and 450749.3.peg.358 and 450749.3.peg.360 and 450749.3.peg.361 and 450749.3.peg.376 and 450749.3.peg.377 and 450749.3.peg.378 and 450749.3.peg.394 and 450749.3.peg.396 and 450749.3.peg.436 and 450749.3.peg.442 and 450749.3.peg.446 and 450749.3.peg.447 and 450749.3.peg.479 and 450749.3.peg.545 and 450749.3.peg.546 and 450749.3.peg.550 and 450749.3.peg.559 and 450749.3.peg.585 and 450749.3.peg.586 and 450749.3.peg.599 and 450749.3.peg.601 and 450749.3.peg.636 and 450749.3.peg.846 and 450749.3.peg.93.
- → RNA transcription in the cytosol. RNA transcription, encoded by 450749.3.peg.103 and 450749.3.peg.1212 and 450749.3.peg.1230 and 450749.3.peg.1231 and 450749.3.peg.1266 and 450749.3.peg.170 and 450749.3.peg.1776 and 450749.3.peg.573 and 450749.3.peg.710 and 450749.3.peg.847.
Boundary reactions, cytosol, leaves the system: S-Adenosyl-4-methylthio-2-oxobutanoate; Sodium; Biotin; 5-Deoxyadenosine; KDO(2)-lipid IV(A) with laurate.
Boundary reactions, extracellular space, both ways: 4-Amino-5-hydroxymethyl-2-methylpyrimidine; 7-Aminoclonazepam; L-cysteate(1-); Acetate; Adenosylcobalamin; 2-Oxoglutarate; D-alanine; L-alanine; L-alanyl-L-aspartate; L-alanyl-L-glutamine; L-alanyl-L-glutamate; L-alanylglycine; L-alanyl-L-histidine; L-alanyl-L-leucine; L-alanyl-L-threonine; 7-Amino Nitrozepam; L-asparagine; L-aspartate; Biotin; butanesulfonate; benzoate; Benzamide; calcium(2+); Cob(I)alamin; Cob(II)alamin; Cadmium; L-cysteinylglycine; Chloramphenicol; Choline; Citrate; Chloride; Carbon dioxide; Co2+; Cu2+; Clonazepam; laurate; Gemcitabine; 2,2-Difluorodeoxyuridine; 2-deoxy-D-ribose; ethanesulfonate; Fe2+; Fe3+; Ferrichrome; Folate; Formate; D-Fructose; Fumarate; D-Galactose; D-glucose; L-glutamine; L-glutamate; Glycine; Glycyl-L-asparagine; Glycyl-L-aspartate; Glycerol; Glycerol 3-phosphate; Gly-Cys; Glycyl-L-glutamine; Glycyl-L-glutamate; Glycylleucine; Glycyl-L-methionine; Glycylphenylalanine; Glycylproline; Glycyl-L-tyrosine; proton; Hydrogen; Water; Hydrogen sulfide; hexanesulfonate; Hg2+; Hypoxanthine; L-isoleucine; Isethionic acid; potassium; D-lactate; L-lactate; L-leucine; L-lysine; L-malate; D-Methionine; L-methionine; L-methionyl-L-alanine; L-Methionine Sulfoxide; magnesium; Mn2+; 3-(n-Morpholino)Propanesulfonic Acid; methanesulfonate; Nitrous oxide; Sodium; Nicotinate; Nitrosochloramphenicol; Ammonium; Nitric oxide; Nitrite; Nitrate; Nitrazepam, Benzalin, Neozepam; O2; Oxaloacetate; Ornithine; Lead; L-phenylalanine; hydrogenphosphate; Pimelate; (R)-Pantothenate; Propionate; Diphosphate; L-proline; Putrescine; Pyridoxal; Pyridoxine; Pyruvate; D-ribose; D-serine; L-serine; sulfate; Succinate; sulfoacetate; Taurine; Thiamin; tetradecanoate (n-C14:0); uracil; L-valine; Xanthine; Zinc.
Boundary reactions, cytosol, both ways: Produced biomass; 5,6-Dimethylbenzimidazole; Sulfur.

Subsystem: Exchange/demand reaction